Terpenoid backbone biosynthesis in an organism or community that the file does not name
Subsystem of SRR9275409.asm1 (Gibbons-Lab/2021_microbiome_course_data), a genome-scale metabolic model of an organism or community that the file does not name. It holds 4 reactions and 3 genes.
The model file names no subsystems; reactions are grouped by the subsystem or pathway that their identifiers have in BiGG, VMH, KEGG or MetaCyc, so a group may be only a fragment of its pathway.

reaction | equation | compartment | EC | gene rule | PMID
GGTT: Geranylgeranyltranstransferase | Geranylgeranyl diphosphate + Isopentenyl diphosphate -> All trans Pentaprenyl diphosphate + Diphosphate | cytosol | 2.5.1.81 | k141_39_30 or k141_68_67 | -
PPTT: Trans pentaprenyltranstransferase | Isopentenyl diphosphate + All trans Pentaprenyl diphosphate -> All trans Hexaprenyl diphosphate + Diphosphate | cytosol | 2.5.1.- | k141_39_30 | -
MECDPDH4E | 2-C-methyl-D-erythritol 2,4-cyclodiphosphate + Reduced ferredoxin + H+ <-> Oxidized ferredoxin + 1-hydroxy-2-methyl-2-(E)-butenyl 4-diphosphate + H2O | cytosol | - | k141_24_53 | -
MECDPDH_syn: 2C-methyl-D-erythritol 2,4 cyclodiphosphate dehydratase | 2-C-methyl-D-erythritol 2,4-cyclodiphosphate + NADPH -> 1-hydroxy-2-methyl-2-(E)-butenyl 4-diphosphate + H2O + NADP+ | cytosol | - | k141_24_53 | -

Genes: k141_39_30, k141_68_67, k141_24_53